Draft network from reut st: Arginine and Proline Metabolism
Organism: Ralstonia pseudosolanacearum GMI1000
14 reactions and 10 genes.
The model file names no subsystems; reactions are grouped by the subsystem or pathway that their identifiers have in BiGG, VMH, KEGG or MetaCyc, so a group may be only a fragment of its pathway.

reaction | equation | compartment | EC | gene rule | PMID
ornithine cyclodeaminase | L_Ornithine <-> Ammonium + L_Proline | cytosol | 4.3.1.12 | (RSc3352) or (no_ortholog) or (RSp0418) or (RSp0483) | -
Proline dehydrogenase | L_Proline + FAD -> FADH2 + 1 Pyrroline 5 carboxylate | cytosol | 1.5.99.8 | RSc3301 | -
pyrroline-5-carboxylate reductase | 1 Pyrroline 5 carboxylate + 2 H + Nicotinamide adenine dinucleotide phosphate _reduced -> NADP+ + L_Proline | cytosol | 1.5.1.2 | RSc2684 | -
prolyl 4-hydroxylase | L_Proline + 2_Oxoglutarate + Oxygen -> trans 4 Hydroxy L proline + Succinate + CO2 | cytosol | 1.14.11.2 | RSc2814 | -
1-pyrroline-5-carboxylate dehydrogenase | FAD + trans 4 Hydroxy L proline -> L 1 Pyrroline 3 hydroxy 5 carboxylate + FADH2 | cytosol | 1.5.1.12 | RSc3301 | -
pyrroline-5-carboxylate reductase | Nicotinamide adenine dinucleotide reduced + L 1 Pyrroline 3 hydroxy 5 carboxylate + 2 H -> NAD+ + trans 4 Hydroxy L proline | cytosol | 1.5.1.2 | RSc2684 | -
1-pyrroline-5-carboxylate dehydrogenase | 2 H2O + NAD+ + L 1 Pyrroline 3 hydroxy 5 carboxylate -> H + Nicotinamide adenine dinucleotide reduced + L erythro 4 Hydroxyglutamate | cytosol | 1.5.1.12 | RSc3301 | -
1-pyrroline-5-carboxylate dehydrogenase | L erythro 4 Hydroxyglutamate + NAD+ <-> Nicotinamide adenine dinucleotide reduced + L 4 Hydroxyglutamate semialdehyde + H2O | cytosol | 1.5.1.12 | RSc3301 | -
PHCHGS | H2O + H + L 1 Pyrroline 3 hydroxy 5 carboxylate <-> L 4 Hydroxyglutamate semialdehyde | cytosol | - | NOGPR | -
1-pyrroline-5-carboxylate dehydrogenase | 1 Pyrroline 5 carboxylate + 2 H2O + NAD+ -> L_Glutamate + H + Nicotinamide adenine dinucleotide reduced | cytosol | 1.5.1.12 | RSc3301 | -
1-pyrroline-5-carboxylate dehydrogenase | H2O + L Glutamate 5 semialdehyde + NAD+ <-> L_Glutamate + Nicotinamide adenine dinucleotide reduced + 2 H | cytosol | 1.5.1.12 | RSc3301 | -
ornithine carbamoyltransferase | Carbamoyl_phosphate + L_Ornithine <-> H + Phosphate + L_Citrulline | cytosol | 2.1.3.3 | RSc2554 | -
L-glutamate 5-semialdehyde dehydratase (spontaneous) | L Glutamate 5 semialdehyde -> H2O + 1 Pyrroline 5 carboxylate + H | cytosol | - | no_ortholog | -
argininosuccinate lyase | N L Arginino succinate <-> L_Arginine + Fumarate | cytosol | 4.3.2.1 | RSc2363 | -